# Cardiolipin Biosynthesis CL(a-13:0/i-16:0/a-25:0/a-21:0) (SMP0046638, PW047544)

Organism: Homo sapiens
Category: Disease

## Description
Cardiolipin (CL) is an important component of the inner mitochondrial membrane where it constitutes about 20% of the total lipid composition. It is essential for the optimal function of numerous enzymes that are involved in mitochondrial energy metabolism. (Wikipedia) Cardiolipin biosynthesis occurs mainly in the mitochondria, but there also exists an alternative synthesis route for CDP-diacylglycerol that takes place in the endoplasmic reticulum. This second route may supplement this pathway. All membrane-localized enzymes are coloured dark green in the image. First, dihydroxyacetone phosphate (or glycerone phosphate) from glycolysis is used by the cytosolic enzyme glycerol-3-phosphate dehydrogenase [NAD(+)] to synthesize sn-glycerol 3-phosphate. Second, the mitochondrial outer membrane enzyme glycerol-3-phosphate acyltransferase esterifies an acyl-group to the sn-1 position of sn-glycerol 3-phosphate to form 1-acyl-sn-glycerol 3-phosphate (lysophosphatidic acid or LPA). Third, the enzyme 1-acyl-sn-glycerol-3-phosphate acyltransferase converts LPA into phosphatidic acid (PA or 1,2-diacyl-sn-glycerol 3-phosphate) by esterifying an acyl-group to the sn-2 position of the glycerol backbone. PA is then transferred to the inner mitochondrial membrane to continue cardiolipin synthesis. Fourth, magnesium-dependent phosphatidate cytidylyltransferase catalyzes the conversion of PA into CDP-diacylglycerol. Fifth, CDP-diacylglycerol--glycerol-3-phosphate 3-phosphatidyltransferase synthesizes phosphatidylglycerophosphate (PGP). Sixth, phosphatidylglycerophosphatase and protein-tyrosine phosphatase dephosphorylates PGP to form phosphatidylglycerol (PG). Last, cardiolipin synthase catalyzes the synthesis of cardiolipin by transferring a phosphatidyl group from a second CDP-diacylglycerol to PG. It requires a divalent metal cation cofactor. Newly synthesized cardiolipins undergo remodeling, a process carried out by the enzyme tafazzin. A mutated tafazzin gene disrupts this post-synthetic remodeling and causes Barth syndrome (BTHS), an X-linked human disease (PMID: 16973164). BTHS patients seem to lack acyl specificity and consequently, many potential cardiolipin species can exist (PMID: 16226238).

## Steps
1. NADH + Dihydroxyacetone phosphate + Hydrogen Ion => NAD + Glycerol 3-phosphate; catalysed by Glycerol-3-phosphate dehydrogenase [NAD(+)], cytoplasmic (GPD1)
2. Anteisotridecanoyl-CoA + Glycerol 3-phosphate => Coenzyme A + LPA(a-13:0/0:0); catalysed by Glycerol-3-phosphate acyltransferase 1, mitochondrial (GPAM)
3. Isohexadecanoyl-CoA + LPA(a-13:0/0:0) => Coenzyme A + PA(a-13:0/i-16:0); catalysed by 1-acyl-sn-glycerol-3-phosphate acyltransferase epsilon (AGPAT5)
4. Cytidine triphosphate + PA(a-13:0/i-16:0) => CDP-DG(a-13:0/i-16:0) + Pyrophosphate; catalysed by Phosphatidate cytidylyltransferase 2 (CDS2); EC 2.7.7.41
5. CDP-DG(a-13:0/i-16:0) + Glycerol 3-phosphate => Cytidine monophosphate + PGP(a-13:0/i-16:0); catalysed by CDP-diacylglycerol--glycerol-3-phosphate 3-phosphatidyltransferase, mitochondrial (PGS1); EC 2.7.8.5
6. Water + PGP(a-13:0/i-16:0) => Phosphate + PG(a-13:0/i-16:0); catalysed by Phosphatidylglycerophosphatase and protein-tyrosine phosphatase 1 (PTPMT1)
7. PG(a-13:0/i-16:0) + CDP-DG(a-25:0/a-21:0) => Cytidine monophosphate + CL(a-13:0/i-16:0/a-25:0/a-21:0); catalysed by Cardiolipin synthase (CRLS1)

## Linked pathways
Glycolysis via Dihydroxyacetone phosphate

## Proteins
Phosphatidate cytidylyltransferase 2 (CDS2, O95674); Cardiolipin synthase (CRLS1, Q9UJA2); CDP-diacylglycerol--glycerol-3-phosphate 3-phosphatidyltransferase, mitochondrial (PGS1, Q32NB8); Glycerol-3-phosphate acyltransferase 1, mitochondrial (GPAM, Q9HCL2); Glycerol-3-phosphate dehydrogenase [NAD(+)], cytoplasmic (GPD1, P21695); Phosphatidylglycerophosphatase and protein-tyrosine phosphatase 1 (PTPMT1, Q8WUK0); 1-acyl-sn-glycerol-3-phosphate acyltransferase epsilon (AGPAT5, Q9NUQ2)

## Metabolites
Anteisotridecanoyl-CoA; CDP-DG(a-13:0/i-16:0); CDP-DG(a-25:0/a-21:0); CL(a-13:0/i-16:0/a-25:0/a-21:0); Coenzyme A; Cytidine monophosphate; Cytidine triphosphate; Dihydroxyacetone phosphate; Glycerol 3-phosphate; Hydrogen Ion; Isohexadecanoyl-CoA; LPA(a-13:0/0:0); NAD; NADH; PA(a-13:0/i-16:0); PG(a-13:0/i-16:0); PGP(a-13:0/i-16:0); Phosphate; Pyrophosphate; Water

## References
PMID 16678169, PMID 21173190, PMID 22409430, PMID 18238778, PMID 16460752, PMID 24549054, PMID 7772607, PMID 14702039, PMID 17974005